Path2Models BMID000000140904: genome-scale metabolic model of Rickettsia rickettsii str. Brazil
Generated automatically from KEGG and MetaCyc with the SuBliMinaL Toolbox for the Path2Models project (PMID 24180668). The file also holds 476 placeholder transport steps without genes, one for each metabolite, which are not listed.

The model has 352 reactions, 895 metabolites and 187 genes. Metabolites by compartment: intracellular 432, extracellular 430, biomass 33.
The model assigns no subsystems; reactions are grouped by the KEGG pathway of their KEGG reaction, so a group may be only a fragment of its pathway. Arrows are two-way because the pipeline did not curate directions.

Subsystems (reactions, genes):
- Fatty acid biosynthesis: 42, 7
- Purine metabolism: 27, 23
- Pyrimidine metabolism: 26, 25
- Citrate cycle (TCA cycle): 22, 18
- Aminoacyl-tRNA biosynthesis: 22, 25
- Folate biosynthesis: 20, 7
- Ubiquinone and other terpenoid-quinone biosynthesis: 19, 9
- Carbon fixation pathways in prokaryotes: 15, 22
- One carbon pool by folate: 15, 6
- Pyruvate metabolism: 14, 16
- Peptidoglycan biosynthesis: 13, 9
- Valine, leucine and isoleucine degradation: 12, 12
- Lysine biosynthesis: 11, 10
- Porphyrin and chlorophyll metabolism: 11, 11
- Alanine, aspartate and glutamate metabolism: 10, 4
- Glycine, serine and threonine metabolism: 10, 8
- Glycerophospholipid metabolism: 10, 8
- Lipopolysaccharide biosynthesis: 10, 9
- Biotin metabolism: 10, 5
- Glyoxylate and dicarboxylate metabolism: 9, 8
- Butanoate metabolism: 9, 15
- Carbon fixation in photosynthetic organisms: 8, 5
- Cysteine and methionine metabolism: 8, 7
- Valine, leucine and isoleucine biosynthesis: 8, 2
- Reactions with no subsystem: 7, 13
- Biosynthesis of unsaturated fatty acids: 7, 5
- Arginine and proline metabolism: 7, 4
- Phenylalanine, tyrosine and tryptophan biosynthesis: 7, 1
- Amino sugar and nucleotide sugar metabolism: 7, 5
- Glycolysis / Gluconeogenesis: 6, 8
- Cyanoamino acid metabolism: 6, 2
- Methane metabolism: 5, 7
- Tyrosine metabolism: 5, 2
- D-Glutamine and D-glutamate metabolism: 5, 5
- Nitrogen metabolism: 5, 3
- Phenylalanine metabolism: 4, 1
- Glutathione metabolism: 4, 3
- Starch and sucrose metabolism: 4, 2
- Lipoic acid metabolism: 4, 2
- Propanoate metabolism: 3, 4
- Pantothenate and CoA biosynthesis: 3, 3
- Glucosinolate biosynthesis: 3, 1
- Selenocompound metabolism: 3, 3
- Inositol phosphate metabolism: 3, 1
- Terpenoid backbone biosynthesis: 3, 3
- Pentose phosphate pathway: 2, 2
- Synthesis and degradation of ketone bodies: 2, 3
- Lysine degradation: 2, 2
- Isoquinoline alkaloid biosynthesis: 2, 1
- Tropane, piperidine and pyridine alkaloid biosynthesis: 2, 1
- D-Alanine metabolism: 2, 2
- Streptomycin biosynthesis: 2, 2
- Nicotinate and nicotinamide metabolism: 2, 4
- Sulfur metabolism: 2, 1
- Taurine and hypotaurine metabolism: 1, 2
- Novobiocin biosynthesis: 1, 1
- Pentose and glucuronate interconversions: 1, 1
- Ascorbate and aldarate metabolism: 1, 1
- Fructose and mannose metabolism: 1, 1
- Polyketide sugar unit biosynthesis: 1, 1
- Glycerolipid metabolism: 1, 1
- Zeatin biosynthesis: 1, 1
- Benzoate degradation: 1, 1
- Polycyclic aromatic hydrocarbon degradation: 1, 1
- Phenylpropanoid biosynthesis: 1, 1
- Toluene degradation: 1, 1

Biomass reaction BIOMASS_REACTION: glycine + L-tyrosine zwitterion + L-aspartate(1-) + L-lysinium(1+) + L-threonine zwitterion + L-isoleucine zwitterion + L-leucine zwitterion + L-valine zwitterion + L-argininium(1+) + L-asparagine zwitterion + glutamate(1-) + L-glutamine zwitterion + L-proline + L-histidine zwitterion + L-alanine zwitterion + L-serine + L-cysteine zwitterion + L-methionine zwitterion + L-phenylalanine + L-tryptophan zwitterion + AMP + GMP(3-) + CMP + UMP(2-) + dAMP + dGMP(2-) + dCMP(2-) + dTMP + glycogen + ATP => ADP + phosphate + biomass